mitochondrial NADPH production (yeast) in an organism or community that the file does not name
Subsystem of filtered-Reactions.tbl (DriesClose/Validation-PaRMMoSaHN), a genome-scale metabolic model of an organism or community that the file does not name. It holds 25 reactions and 4 genes.

- H2O + NADP + 2,5-Dioxopentanoate <=> 2 H+ + 2-Oxoglutarate + NADPH in the cytosol. 2,5-dioxopentanoate:NADP+ 5-oxidoreductase (EC 1.2.1.3, 1.1.1.70), encoded by OCPOBL_10960 or OCPOBL_13455.
- H2O + NAD + Acetaldehyde => 2 H+ + NADH + Acetate in the cytosol. Acetaldehyde:NAD+ oxidoreductase (EC 1.2.1.3, 1.1.1.70), encoded by OCPOBL_10960 or OCPOBL_13455.
- 2 H+ + NADH + beta-Alanine <=> H2O + NAD + 3-Aminopropanal in the cytosol. 3-aminopropanal:NAD+ oxidoreductase (EC 1.2.1.3, 1.1.1.70), encoded by OCPOBL_10960 or OCPOBL_13455.
- H2O + NAD + D-Glyceraldehyde => 2 H+ + NADH + Glycerate in the cytosol. D-Glyceraldehyde:NAD+ oxidoreductase (EC 1.2.1.3, 1.1.1.70), encoded by OCPOBL_10960 or OCPOBL_13455.
- H2O + NADP + 4-Aminobutanal => 2 H+ + NADPH + GABA in the cytosol. 4-Aminobutyraldehyde:NAD+ oxidoreductase (EC 1.2.1.3, 1.1.1.70), encoded by OCPOBL_10960 or OCPOBL_13455.
- H2O + NAD + 4-Aminobutanal => 2 H+ + NADH + GABA in the cytosol. 4-aminobutanal:NAD+ 1-oxidoreductase (EC 1.2.1.3, 1.1.1.70), encoded by OCPOBL_10960 or OCPOBL_13455.
- H2O + NAD + Indoleacetaldehyde <=> 2 H+ + NADH + Indoleacetate in the cytosol. Indole-3-acetaldehyde:NAD+ oxidoreductase (EC 1.2.1.3, 1.1.1.70), encoded by OCPOBL_10960 or OCPOBL_13455.
- H2O + NAD + 2-Propyn-1-al <=> 2 H+ + NADH + Propynoate in the cytosol. 2-Propyn-1-al:NAD+ oxidoreductase (EC 1.2.1.3, 1.1.1.70), encoded by OCPOBL_10960 or OCPOBL_13455.
- 2 H2O + NAD + Glucurone => 3 H+ + NADH + D-Glucarate in the cytosol. D-Glucuronolactone:NAD+ oxidoreductase (EC 1.2.1.3, 1.1.1.70), encoded by OCPOBL_10960 or OCPOBL_13455.
- H2O + NAD + 4-Trimethylammoniobutanal <=> 2 H+ + NADH + gamma-butyrobetaine in the cytosol. 4-Trimethylammoniobutanal:NAD+ 1-oxidoreductase (EC 1.2.1.3, 1.1.1.70), encoded by OCPOBL_10960 or OCPOBL_13455.
- H2O + NAD + Protocatechuatealdehyde <=> 2 H+ + NADH + Homoprotocatechuate in the cytosol. 3,4-Dihydroxyphenylacetaldehyde:NAD+ oxidoreductase (EC 1.2.1.3, 1.1.1.70), encoded by OCPOBL_10960 or OCPOBL_13455.
- H2O + NAD + 3-Oxo-2-methylpropanoate <=> 2 H+ + NADH + Methylmalonate in the cytosol. (S)-Methylmalonate semialdehyde:NAD+ oxidoreductase (EC 1.2.1.3, 1.1.1.70), encoded by OCPOBL_10960 or OCPOBL_13455.
- H2O + NAD + Imidazole acetaldehyde <=> 2 H+ + NADH + 4-Imidazoleacetate in the cytosol. Imidazole acetaldehyde:NAD+ oxidoreductase (EC 1.2.1.3, 1.1.1.70), encoded by OCPOBL_10960 or OCPOBL_13455.
- H2O + NAD + 3alpha,7alpha-Dihydroxy-5beta-cholestan-26-al <=> 2 H+ + NADH + 3alpha,7alpha-Dihydroxy-5beta-cholestanate in the cytosol. 3alpha,7alpha-Dihydroxy-5beta-cholestan-26-al:NAD+ oxidoreductase (EC 1.2.1.3, 1.1.1.70), encoded by OCPOBL_10960 or OCPOBL_13455.
- H2O + NAD + 3,4-Dihydroxymandelaldehyde <=> 2 H+ + NADH + Dihydroxymandelic acid in the cytosol. 3,4-Dihydroxymandelaldehyde:NAD+ oxidoreductase (EC 1.2.1.3, 1.1.1.70), encoded by OCPOBL_10960 or OCPOBL_13455.
- H2O + NAD + 3-Methoxy-4-hydroxyphenylglycolaldehyde <=> 2 H+ + NADH + Vanillylmandelic acid in the cytosol. 3-Methoxy-4-hydroxyphenylglycolaldehyde:NAD+ oxidoreductase (EC 1.2.1.3, 1.1.1.70), encoded by OCPOBL_10960 or OCPOBL_13455.
- H2O + NAD + 5-Hydroxyindoleacetaldehyde <=> 2 H+ + NADH + 5-Hydroxyindoleacetate in the cytosol. 5-Hydroxyindoleacetaldehyde:NAD+ oxidoreductase (EC 1.2.1.3, 1.1.1.70), encoded by OCPOBL_10960 or OCPOBL_13455.
- H2O + NAD + N4-Acetylaminobutanal <=> 2 H+ + NADH + 4-Acetamidobutanoate in the cytosol. N4-Acetylaminobutanal:NAD+ oxidoreductase (EC 1.2.1.3, 1.1.1.70), encoded by OCPOBL_10960 or OCPOBL_13455.
- H2O + NAD + 2-Chloroethanal <=> 2 H+ + NADH + Chloroacetic acid in the cytosol. Chloroacetaldehyde:NAD+ oxidoreductase (EC 1.2.1.3, 1.1.1.70), encoded by OCPOBL_10960 or OCPOBL_13455.
- H2O + NAD + Perillaldehyde <=> 2 H+ + NADH + Perillic acid in the cytosol. Aldehyde:NAD+ oxidoreductase (EC 1.2.1.3, 1.1.1.70), encoded by OCPOBL_10960 or OCPOBL_13455.
- H+ + NADH + Q => NAD + QH2 in the cytosol. NADH:ubiquinone oxidoreductase (EC 1.6.5.9), encoded by OCPOBL_04045 or OCPOBL_04300.
- H2O + NAD + octanal <=> 2 H+ + NADH + octanoate in the cytosol. 1-octanal dehydrogenase (NAD+) (EC 1.2.1.3, 1.1.1.70), encoded by OCPOBL_10960 or OCPOBL_13455.
- H2O + NAD + 3-Butyn-1-al <=> 2 H+ + NADH + 3-Butynoate in the cytosol. 3-Butyn-1-al:NAD+ oxidoreductase (EC 1.2.1.3, 1.1.1.70), encoded by OCPOBL_10960 or OCPOBL_13455.
- H+ + NADH + Ubiquinone-8 => NAD + Ubiquinol-8 in the cytosol. DPNH-coenzyme Q reductase (EC 1.6.5.9), encoded by OCPOBL_04045 or OCPOBL_04300.
- H2O + NAD + 2-Oxopropanal => Pyruvate + 2 H+ + NADH in the cytosol. ALDEHYDE DEHYDROGENASE (EC 1.2.1.3, 1.1.1.70), encoded by OCPOBL_10960 or OCPOBL_13455.